Pyrimidine metabolism in Rhodotorula toruloides NP11
Subsystem of Rhodosporidium toruloides-GEM_v1.3.0 (ranaabarghout/kinGEMs), a genome-scale metabolic model of Rhodotorula toruloides NP11. It holds 79 reactions and 35 genes.
The model file names no subsystems; reactions are grouped by the subsystem or pathway that their identifiers have in BiGG, VMH, KEGG or MetaCyc, so a group may be only a fragment of its pathway.

1. ATPase, cytosolic, EC 3.6.1.5, 3.6.3.6
   ATP [cytoplasm] + H2O [cytoplasm] → ADP [cytoplasm] + H+ [extracellular] + phosphate [cytoplasm]
   Genes: RHTO_00390
   Note: Included by getModelFromHomology

2. carbamoyl-phosphate synthase (glutamine-hydrolysing), EC 2.1.3.2, 6.3.5.5
   2 ATP + bicarbonate + H2O + L-glutamine → 2 ADP + carbamoyl phosphate + 2 H+ + L-glutamate + phosphate  (cytoplasm)
   Genes: RHTO_04703 or RHTO_05549 or RHTO_06321
   Note: Included by getModelFromHomology

3. aspartate carbamoyltransferase, EC 2.1.3.2, 6.3.5.5
   carbamoyl phosphate + L-aspartate → H+ + N-carbamoyl-L-aspartate + phosphate  (cytoplasm)
   Genes: RHTO_04703 or RHTO_05549
   Note: Included by getModelFromHomology

4. cytidine kinase (GTP), EC 2.7.1.48
   cytidine + GTP → CMP + GDP + H+  (cytoplasm)
   Genes: RHTO_01996
   Note: Included by getModelFromHomology

5. cytosine deaminase, EC 3.5.4.1
   cytosine + H+ + H2O → ammonium + uracil  (cytoplasm)
   Genes: RHTO_07998
   Note: Included by getModelFromHomology

6. uracil phosphoribosyltransferase, EC 2.4.2.9
   PRPP + uracil → diphosphate + UMP  (cytoplasm)
   Genes: RHTO_01067
   Note: Included by getModelFromHomology

7. UMP kinase, EC 2.7.4.14
   ATP + UMP → ADP + UDP  (cytoplasm)
   Genes: RHTO_06216
   Note: Included by getModelFromHomology

8. yUMP synthetase, EC 5.4.99.-, 5.4.99.25, 5.4.99.44, 5.4.99.45
   ribose-5-phosphate + uracil → H2O + pseudouridine 5'-phosphate  (cytoplasm)
   Genes: RHTO_00892 or RHTO_01163 or RHTO_02180
   Note: Included by getModelFromHomology

9. dCMP deaminase, EC 3.5.4.12
   dCMP + H+ + H2O → ammonium + dUMP  (cytoplasm)
   Genes: RHTO_00239
   Note: Included by getModelFromHomology

10. thymidylate synthase, EC 2.1.1.45
   5,10-methylenetetrahydrofolate + dUMP → dihydrofolic acid + dTMP  (cytoplasm)
   Genes: RHTO_07482 or RHTO_07483
   Note: Included by getModelFromHomology

11. dTMP kinase, EC 2.7.4.9
   ATP + dTMP → ADP + dTDP  (cytoplasm)
   Genes: RHTO_02875
   Note: Included by getModelFromHomology

12. nucleoside diphosphate kinase, EC 2.7.4.6
   ATP + dTDP → ADP + dTTP  (cytoplasm)
   Genes: RHTO_03292
   Note: Included by getModelFromHomology

13. dTTP:cytidine 5'-phosphotransferase, EC 2.7.1.48
   cytidine + dTTP → CMP + dTDP + H+  (cytoplasm)
   Genes: RHTO_01067 or RHTO_01996
   Note: Included by getModelFromHomology

14. dTDP phosphohydrolase, EC 3.6.1.5
   dTDP + H2O → dTMP + H+ + phosphate  (cytoplasm)
   Genes: RHTO_00390
   Note: Included by getModelFromHomology

15. dTTP:uridine 5'-phosphotransferase, EC 2.7.1.48
   dTTP + uridine → dTDP + H+ + UMP  (cytoplasm)
   Genes: RHTO_01067 or RHTO_01996
   Note: Included by getModelFromHomology

16. dTTP nucleotidohydrolase, EC 3.6.1.5
   dTTP + H2O → dTDP + H+ + phosphate  (cytoplasm)
   Genes: RHTO_00390
   Note: Included by getModelFromHomology

17. uridylate kinase (dUMP), EC 2.7.4.14
   ATP + dUMP → ADP + dUDP  (cytoplasm)
   Genes: RHTO_06216
   Note: Included by getModelFromHomology

18. nucleoside diphosphate kinase, EC 2.7.4.6
   ATP + dUDP → ADP + dUTP  (cytoplasm)
   Genes: RHTO_03292
   Note: Included by getModelFromHomology

19. dUTP diphosphatase, EC 3.6.1.23
   dUTP + H2O → diphosphate + dUMP + H+  (cytoplasm)
   Genes: RHTO_05908 or RHTO_07202
   Note: Included by getModelFromHomology

20. dUTP:uridine 5'-phosphotransferase, EC 2.7.1.48
   dUTP + uridine → dUDP + H+ + UMP  (cytoplasm)
   Genes: RHTO_01067 or RHTO_01996
   Note: Included by getModelFromHomology

21. dUTP:cytidine 5'-phosphotransferase, EC 2.7.1.48
   cytidine + dUTP → CMP + dUDP + H+  (cytoplasm)
   Genes: RHTO_01067 or RHTO_01996
   Note: Included by getModelFromHomology

22. dihydroorotase, EC 3.5.2.3
   (S)-dihydroorotate + H2O → H+ + N-carbamoyl-L-aspartate  (cytoplasm)
   Genes: RHTO_04690
   Note: Included by getModelFromHomology

23. dihydoorotic acid dehydrogenase, EC 1.3.98.1
   (S)-dihydroorotate + fumarate → orotate + succinate  (cytoplasm)
   Genes: RHTO_05197
   Note: Identified from homology to Yarrowia lipolytica

24. L-allo-threonine dehydrogenase, EC 1.1.1.381
   L-allothreonine + NADP(+) → H+ + L-2-amino-3-oxobutanoate + NADPH  (cytoplasm)
   Genes: RHTO_06919
   Note: Included by getModelFromHomology

25. L-serine dehydrogenase, EC 1.1.1.381
   L-serine + NADP(+) → H+ + L-alpha-formylglycine + NADPH  (cytoplasm)
   Genes: RHTO_06919
   Note: Included by getModelFromHomology

26. nucleoside diphosphatase, EC 3.6.1.5
   ADP + H2O → AMP + H+ + phosphate  (cytoplasm)
   Genes: RHTO_00390
   Note: Included by getModelFromHomology

27. nucleoside diphosphatase, EC 3.6.1.5
   GDP + H2O → GMP + H+ + phosphate  (cytoplasm)
   Genes: RHTO_00390
   Note: Included by getModelFromHomology

28. nucleoside diphosphatase, EC 3.6.1.5
   H2O + UDP → H+ + phosphate + UMP  (cytoplasm)
   Genes: RHTO_00390
   Note: Included by getModelFromHomology

29. nucleoside diphosphatase, EC 3.6.1.42
   H2O + UDP → H+ + phosphate + UMP  (Golgi)
   Genes: RHTO_03994
   Note: Included by getModelFromHomology

30. nucleoside diphosphate kinase, EC 2.7.4.6
   ATP + GDP → ADP + GTP  (cytoplasm)
   Genes: RHTO_03292
   Note: Included by getModelFromHomology

31. nucleoside diphosphate kinase, EC 2.7.4.6
   ATP + dIDP → ADP + dITP  (cytoplasm)
   Genes: RHTO_03292
   Note: Included by getModelFromHomology

32. nucleoside triphosphatase, EC 3.6.1.5
   GTP + H2O → GDP + H+ + phosphate  (cytoplasm)
   Genes: RHTO_00390 or RHTO_00975 or RHTO_01584 or RHTO_02880 or RHTO_05705
   Note: Included by getModelFromHomology

33. nucleoside-diphosphate kinase (ATP:UDP), EC 2.7.4.6
   ATP + UDP → ADP + UTP  (cytoplasm)
   Genes: RHTO_03292
   Note: Included by getModelFromHomology

34. CTP synthase (glutamine), EC 6.3.4.2
   ATP + H2O + L-glutamine + UTP → ADP + CTP + 2 H+ + L-glutamate + phosphate  (cytoplasm)
   Genes: RHTO_01947
   Note: Included by getModelFromHomology

35. nucleoside triphosphatase, EC 3.6.1.5
   CTP + H2O → CDP + H+ + phosphate  (cytoplasm)
   Genes: RHTO_00390
   Note: Included by getModelFromHomology

36. nucleoside diphosphatase, EC 3.6.1.5
   CDP + H2O → CMP + H+ + phosphate  (cytoplasm)
   Genes: RHTO_00390
   Note: Included by getModelFromHomology

37. nucleoside diphosphate kinase, EC 2.7.4.6
   ATP + CDP → ADP + CTP  (cytoplasm)
   Genes: RHTO_03292
   Note: Included by getModelFromHomology

38. ribonucleotide reductase, EC 1.17.4.1
   CDP + TRX1 → dCDP + H2O + TRX1 disulphide  (cytoplasm)
   Genes: RHTO_01070 or RHTO_04356 or RHTO_06445
   Note: Included by getModelFromHomology

39. nucleoside diphosphate kinase, EC 2.7.4.6
   ATP + dCDP → ADP + dCTP  (cytoplasm)
   Genes: RHTO_03292
   Note: Included by getModelFromHomology

40. dCTP deaminase, EC 3.5.4.12
   dCTP + H+ + H2O → ammonium + dUTP  (cytoplasm)
   Genes: RHTO_00239
   Note: Included by getModelFromHomology

41. dCTP:uridine 5'-phosphotransferase, EC 2.7.1.48
   dCTP + uridine → dCDP + H+ + UMP  (cytoplasm)
   Genes: RHTO_01067 or RHTO_01996
   Note: Included by getModelFromHomology

42. dCTP:cytidine 5'-phosphotransferase, EC 2.7.1.48
   cytidine + dCTP → CMP + dCDP + H+  (cytoplasm)
   Genes: RHTO_01067 or RHTO_01996
   Note: Included by getModelFromHomology

43. CTP synthase (NH3), EC 6.3.4.2
   ammonium + ATP + UTP → ADP + CTP + 2 H+ + phosphate  (cytoplasm)
   Genes: RHTO_01947
   Note: Included by getModelFromHomology

44. nucleoside triphosphatase, EC 3.6.1.5
   H2O + UTP → H+ + phosphate + UDP  (cytoplasm)
   Genes: RHTO_00390
   Note: Included by getModelFromHomology

45. UTP:cytidine 5'-phosphotransferase, EC 2.7.1.48
   cytidine + UTP → CMP + H+ + UDP  (cytoplasm)
   Genes: RHTO_01067 or RHTO_01996
   Note: Included by getModelFromHomology

46. UTP:uridine 5'-phosphotransferase, EC 2.7.1.48
   uridine + UTP → H+ + UDP + UMP  (cytoplasm)
   Genes: RHTO_01067 or RHTO_01996
   Note: Included by getModelFromHomology

47. Uridine triphosphate pyrophosphohydrolase, EC 3.6.1.19
   H2O + UTP → diphosphate + H+ + UMP  (cytoplasm)
   Genes: RHTO_07202
   Note: Included by getModelFromHomology

48. orotate phosphoribosyltransferase, EC 2.4.2.10
   diphosphate + orotidine 5'-(dihydrogen phosphate) → orotate + PRPP  (cytoplasm)
   Genes: RHTO_03695
   Note: Included by getModelFromHomology

49. orotidine-5'-phosphate decarboxylase, EC 4.1.1.23
   H+ + orotidine 5'-(dihydrogen phosphate) → CO2 + UMP  (cytoplasm)
   Genes: RHTO_02309
   Note: Included by getModelFromHomology

50. purine-nucleoside phosphorylase, EC 2.4.2.1, 2.4.2.28, 3.2.2.3
   nicotinamide ribose + phosphate → alpha-D-ribose 1-phosphate(2-) + H+ + nicotinamide  (cytoplasm)
   Genes: RHTO_04784 and RHTO_05934 and RHTO_05997
   Note: Identified from homology to Yarrowia lipolytica

51. guanosine phosphorylase, EC 2.4.2.1
   guanosine + phosphate → alpha-D-ribose 1-phosphate(2-) + guanine  (cytoplasm)
   Genes: RHTO_05997
   Note: Included by getModelFromHomology

52. guanosine phosphorylase, EC 2.4.2.1
   guanosine + phosphate → alpha-D-ribose 1-phosphate(2-) + guanine  (mitochondrion)
   Genes: RHTO_05997
   Note: Included by getModelFromHomology

53. inosine phosphorylase, EC 2.4.2.1
   inosine + phosphate → alpha-D-ribose 1-phosphate(2-) + hypoxanthine  (cytoplasm)
   Genes: RHTO_05997
   Note: Included by getModelFromHomology

54. ribonucleotide reductase, EC 1.17.4.1
   ADP + TRX1 → dADP + H2O + TRX1 disulphide  (cytoplasm)
   Genes: RHTO_01070 or RHTO_04356 or RHTO_06445
   Note: Included by getModelFromHomology

55. nucleoside diphosphate kinase, EC 2.7.4.6
   ATP + dADP → ADP + dATP  (cytoplasm)
   Genes: RHTO_03292
   Note: Included by getModelFromHomology

56. dATP:cytidine 5'-phosphotransferase, EC 2.7.1.48
   cytidine + dATP → CMP + dADP + H+  (cytoplasm)
   Genes: RHTO_01067 or RHTO_01996
   Note: Included by getModelFromHomology

57. dATP:uridine 5'-phosphotransferase, EC 2.7.1.48
   dATP + uridine → dADP + H+ + UMP  (cytoplasm)
   Genes: RHTO_01067 or RHTO_01996
   Note: Included by getModelFromHomology

58. ribonucleotide reductase, EC 1.17.4.1
   ADP + TRX1 → dADP + H2O + TRX1 disulphide  (nucleus)
   Genes: RHTO_01070 or RHTO_04356 or RHTO_06445
   Note: Included by getModelFromHomology

59. ribonucleotide reductase, EC 1.17.4.1
   CDP + TRX1 → dCDP + H2O + TRX1 disulphide  (nucleus)
   Genes: RHTO_01070 or RHTO_04356 or RHTO_06445
   Note: Included by getModelFromHomology

60. ribonucleotide reductase, EC 1.17.4.1
   GDP + TRX1 → dGDP + H2O + TRX1 disulphide  (cytoplasm)
   Genes: RHTO_01070 or RHTO_04356 or RHTO_06445
   Note: Included by getModelFromHomology

61. nucleoside diphosphate kinase, EC 2.7.4.6
   ATP + dGDP → ADP + dGTP  (cytoplasm)
   Genes: RHTO_03292
   Note: Included by getModelFromHomology

62. dGTP:uridine 5'-phosphotransferase, EC 2.7.1.48
   dGTP + uridine → dGDP + H+ + UMP  (cytoplasm)
   Genes: RHTO_01067 or RHTO_01996
   Note: Included by getModelFromHomology

63. dGTP:cytidine 5'-phosphotransferase, EC 2.7.1.48
   cytidine + dGTP → CMP + dGDP + H+  (cytoplasm)
   Genes: RHTO_01067 or RHTO_01996
   Note: Included by getModelFromHomology

64. ribonucleotide reductase, EC 1.17.4.1
   GDP + TRX1 → dGDP + H2O + TRX1 disulphide  (nucleus)
   Genes: RHTO_01070 or RHTO_04356 or RHTO_06445
   Note: Included by getModelFromHomology

65. UMP kinase, EC 2.7.4.14
   ATP + UMP → ADP + UDP  (nucleus)
   Genes: RHTO_06216
   Note: Included by getModelFromHomology

66. uridine kinase (ATP:uridine), EC 2.7.1.48
   ATP + uridine → ADP + H+ + UMP  (cytoplasm)
   Genes: RHTO_01996
   Note: Included by getModelFromHomology

67. uridine kinase (GTP:uridine), EC 2.7.1.48
   GTP + uridine → GDP + H+ + UMP  (cytoplasm)
   Genes: RHTO_01996
   Note: Included by getModelFromHomology

68. uridylate kinase (dUMP), EC 2.7.4.14
   ATP + dUMP → ADP + dUDP  (nucleus)
   Genes: RHTO_06216
   Note: Included by getModelFromHomology

69. cytidylate kinase (CMP)
   ATP + CMP → ADP + CDP  (cytoplasm)
   Genes: RHTO_06216
   Note: Identified from homology to Yarrowia lipolytica

70. cytidylate kinase (dCMP)
   ATP + dCMP → ADP + dCDP  (cytoplasm)
   Genes: RHTO_06216
   Note: Identified from homology to Yarrowia lipolytica

71. uridine hydrolase, EC 3.2.2.3
   H2O + uridine → D-ribose + uracil  (cytoplasm)
   Genes: RHTO_04784
   Note: Identified from homology to Yarrowia lipolytica

72. ribonucleotide reductase, EC 1.17.4.1
   UDP + TRX1 → TRX1-disulphide + dUDP + H2O  (cytoplasm)
   Genes: RHTO_06445
   Note: Included by getModelFromHomology

73. ribonucleotide reductase, EC 1.17.4.1
   UDP [nucleus] + TRX1 [nucleus] → TRX1-disulphide [nucleus] + dUDP [nucleus] + H2O [cytoplasm]
   Genes: RHTO_06445
   Note: Included by getModelFromHomology

74. ATP:cytidine 5'-phosphotransferase, EC 2.7.1.48
   ATP + cytidine → ADP + CMP + H+  (cytoplasm)
   Genes: RHTO_01067 or RHTO_01996
   Note: Included by getModelFromHomology

75. nucleoside diphosphatase, EC 3.6.1.5
   H2O + IDP → H+ + IMP + phosphate  (cytoplasm)
   Genes: RHTO_00390
   Note: Included by getModelFromHomology

76. nucleoside diphosphate kinase, EC 2.7.4.6
   ATP + IDP → ADP + ITP  (cytoplasm)
   Genes: RHTO_03292
   Note: Included by getModelFromHomology

77. nucleoside triphosphatase, EC 3.6.1.5
   H2O + ITP → H+ + IDP + phosphate  (cytoplasm)
   Genes: RHTO_00390
   Note: Included by getModelFromHomology

78. ITP:cytidine 5'-phosphotransferase, EC 2.7.1.48
   cytidine + ITP → CMP + H+ + IDP  (cytoplasm)
   Genes: RHTO_01067 or RHTO_01996
   Note: Included by getModelFromHomology

79. ITP:uridine 5'-phosphotransferase, EC 2.7.1.48
   ITP + uridine → H+ + IDP + UMP  (cytoplasm)
   Genes: RHTO_01067 or RHTO_01996
   Note: Included by getModelFromHomology

Genes: RHTO_04703, RHTO_05549, RHTO_00390, RHTO_06321, RHTO_01947, RHTO_01996, RHTO_07998, RHTO_00239, RHTO_04690, RHTO_02875, RHTO_05908, RHTO_07202, RHTO_05197, RHTO_06919, RHTO_03994, RHTO_03292, RHTO_00975, RHTO_01584, RHTO_02880, RHTO_05705, RHTO_03695, RHTO_02309, RHTO_04784, RHTO_05934, RHTO_05997, RHTO_01070, RHTO_04356, RHTO_06445, RHTO_07482, RHTO_07483, RHTO_06216, RHTO_01067, RHTO_00892, RHTO_01163, RHTO_02180